Path2Models BMID000000141684: Limonene and pinene degradation
Organism: Agrobacterium vitis (strain S4 / ATCC BAA-846)
6 reactions and 10 genes.
The model assigns no subsystems; reactions are grouped by the KEGG pathway of their KEGG reaction, so a group may be only a fragment of its pathway. Arrows are two-way because the pipeline did not curate directions.

1. alpha-Pinene dehydrogenase (MNXR60106_i), EC 1.14.-.-
   H2O + Myrtenol + an oxidized electron acceptor ⇌ AH2 + dioxygen + alpha-pinene  (intracellular)
   Genes: Avi_8251

2. alpha-Pinene monooxygenase (MNXR60109_i), EC 1.14.-.-
   H2O + pinocarveol ⇌ 2 H(+) + dioxygen + alpha-pinene + 2 e(-)  (intracellular)
   Genes: Avi_8251

3. Aldehyde:NAD+ oxidoreductase (MNXR4546_i), EC 1.2.1.3
   H2O + perillyl aldehyde + NAD(+) ⇌ 2 H(+) + NADH(2-) + perillate  (intracellular)
   Genes: Avi_3181 or Avi_3559 or Avi_5334 or Avi_5673 or Avi_5719 or Avi_6088 or Avi_8188

4. trans-2-Methyl-5-isopropylhexa-2,5-dienoyl-CoA hydro-lyase (MNXR4971_i), EC 4.2.1.17
   3-Hydroxy-2,6-dimethyl-5-methylene-heptanoyl-CoA ⇌ trans-2-Methyl-5-isopropylhexa-2,5-dienoyl-CoA + H2O  (intracellular)
   Genes: Avi_0597

5. cis-2-Methyl-5-isopropylhexa-2,5-dienoyl-CoA hydro-lyase (MNXR1023_i), EC 4.2.1.17
   3-Hydroxy-2,6-dimethyl-5-methylene-heptanoyl-CoA ⇌ cis-2-Methyl-5-isopropylhexa-2,5-dienoyl-CoA + H2O  (intracellular)
   Genes: Avi_0597

6. 2,6-Dimethyl-5-methylene-3-oxo-heptanoyl-CoA C-acetyltransferase (MNXR60115_i), EC 2.3.1.-
   CoA + 2,6-Dimethyl-5-methylene-3-oxo-heptanoyl-CoA ⇌ propionyl-CoA(4-) + 3-Isopropylbut-3-enoyl-CoA  (intracellular)
   Genes: Avi_0277